C_scindens_ATCC35704 (cumbof/muODE): L-arginine biosynthesis IV (archaebacteria)
Organism: an organism or community that the file does not name
5 reactions and 6 genes.

reaction | equation | compartment | EC | gene rule | PMID
hydrogen-carbonate:L-glutamine amido-ligase (ADP-forming, carbamate-phosphorylating) | H2O + 2 ATP + L-Glutamine + H2CO3 => Phosphate + 2 H+ + 2 ADP + L-Glutamate + Carbamoylphosphate | cytosol | 6.3.5.5 | (CP036170_1_1893 or CP036170_1_2697) and CP036170_1_2696 | -
Carbamoyl-phosphate:L-ornithine carbamoyltransferase | Carbamoylphosphate + Ornithine => Phosphate + H+ + Citrulline | cytosol | 2.1.3.3 | CP036170_1_864 | -
L-Citrulline:L-aspartate ligase (AMP-forming) | ATP + L-Aspartate + Citrulline => PPi + 2 H+ + AMP + L-Argininosuccinate | cytosol | 6.3.4.5 | CP036170_1_2240 | -
2-(Nomega-L-arginino)succinate arginine-lyase (fumarate-forming) | L-Argininosuccinate <=> Fumarate + L-Arginine | cytosol | 4.3.2.1 | CP036170_1_3164 | -
rxn07456 | NH3 + 2 ATP + H2CO3 => Phosphate + 2 H+ + 2 ADP + Carbamoylphosphate | cytosol | 6.3.5.5 | (CP036170_1_1893 or CP036170_1_2697) and CP036170_1_2696 | -